One subsystem of Path2Models BMID000000142091, a genome-scale metabolic model of Natronobacterium gregoryi (strain ATCC 43098 / CCM 3738 / NCIMB 2189 / SP2): 8 reactions and 8 genes.
The model assigns no subsystems; reactions are grouped by the KEGG pathway of their KEGG reaction, so a group may be only a fragment of its pathway. Arrows are two-way because the pipeline did not curate directions.

- H(+) + AMP + Holo-[carboxylase] ⇌ biotinyl-5'-AMP + Apo-[carboxylase] in the intracellular. Biotinyl-5'-AMP:apo-[carboxylase] ligase (AMP-forming) (EC 6.3.4.10, 6.3.4.11, 6.3.4.15, 6.3.4.9), encoded by NATGR_RS10810. KEGG R05145.
- H(+) + ATP + biotin ⇌ diphosphate(3-) + biotinyl-5'-AMP in the intracellular. biotin:CoA ligase (AMP-forming) (EC 6.2.1.11, 6.3.4.10, 6.3.4.11, 6.3.4.15, 6.3.4.9), encoded by NATGR_RS10810. KEGG R01074.
- 2 H(+) + dethiobiotin(1-) + 2 S-adenosyl-L-methionine + 2 e(-) + a sulfur acceptor ⇌ biotin + 2 5'-deoxyadenosine + 2 L-methionine zwitterion in the intracellular. dethiobiotin:sulfur sulfurtransferase (EC 2.8.1.6), encoded by bioB. KEGG R01078.
- 3 H(+) + dethiobiotin(1-) + ADP + phosphate ⇌ 7,8-diaminononanoate cation + CO(2) + ATP in the intracellular. 7,8-Diaminononanoate:carbon-dioxide cyclo-ligase (EC 6.3.3.3), encoded by bioD. KEGG R03182.
- H(+) + L-alanine zwitterion + pimeloyl-CoA(5-) ⇌ 8-amino-7-oxononanoic acid zwitterion + CoA + CO(2) in the intracellular. 6-Carboxyhexanoyl-CoA:L-alanine C-carboxyhexanoyltransferase (decarboxylating) (EC 2.3.1.47), encoded by bioF or NATGR_RS17850. KEGG R03210.
- 8-amino-7-oxononanoic acid zwitterion + CO(2) + holo-[acyl-carrier protein] ⇌ Pimelyl-[acyl-carrier protein] + L-alanine zwitterion in the intracellular. RXN-11484.c (EC 2.3.1.47), encoded by bioF or NATGR_RS17850. KEGG R10124.
- H(+) + NADPH + 3-Ketoglutaryl-[acp] methyl ester ⇌ NADP(+) + 3-Hydroxyglutaryl-[acp] methyl ester in the intracellular. 3-hydroxyglutaryl-[acp]-methyl-ester:NADP+ oxidoreductase (EC 1.1.1.100), encoded by NATGR_RS01775 or NATGR_RS02045 or NATGR_RS15855. KEGG R10116.
- H(+) + NADPH + 3-Ketopimeloyl-[acp] methyl ester ⇌ NADP(+) + 3-Hydroxypimeloyl-[acp] methyl ester in the intracellular. 3-hydroxypimeloyl-[acp]-methyl-ester:NADP+ oxidoreductase (EC 1.1.1.100), encoded by NATGR_RS01775 or NATGR_RS02045 or NATGR_RS15855. KEGG R10120.

Genes: NATGR_RS10810, bioB, bioD, bioF, NATGR_RS17850, NATGR_RS01775, NATGR_RS02045, NATGR_RS15855

Subsystem: Biotin metabolism